Glutamate metabolism in an organism or community that the file does not name
Subsystem of SRR9206443.asm1 (Gibbons-Lab/2021_microbiome_course_data), a genome-scale metabolic model of an organism or community that the file does not name. It holds 8 reactions and 16 genes.
The model file names no subsystems; reactions are grouped by the subsystem or pathway that their identifiers have in BiGG, VMH, KEGG or MetaCyc, so a group may be only a fragment of its pathway.

- L-Glutamine + H2O → L-Glutamate + Ammonium in the periplasm. Glutaminase (EC 1.4.1.13, 1.4.7.1, 3.5.1.2, 3.5.1.38, 4.3.3.6, 6.3.4.2, 6.3.5.2, 6.3.5.4, 6.3.5.5), encoded by k141_102_14 or k141_158_13. Rhea 15889, 15890; KEGG R00256; MetaNetX MNXR100030.
- ATP + L-Glutamate + Ammonium → ADP + L-Glutamine + H+ + Phosphate in the cytosol. Glutamine synthetase (EC 6.3.1.2), encoded by k141_188_67. Rhea 16169, 16170; KEGG R00253; MetaNetX MNXR100024.
- L-Glutamine + H2O → L-Glutamate + Ammonium in the cytosol. Glutaminase (EC 1.4.1.13, 1.4.7.1, 3.5.1.2, 3.5.1.38, 4.3.3.6, 6.3.4.2, 6.3.5.2, 6.3.5.4, 6.3.5.5), encoded by k141_102_14 or k141_11_56 or k141_135_20 or k141_135_21 or k141_139_12 or k141_158_7 or k141_162_20 or k141_58_34. Rhea 15889, 15890; KEGG R00256; MetaNetX MNXR100030.
- L-Glutamate + H+ → 4-Aminobutanoate + CO2 in the cytosol. Glutamate Decarboxylase (EC 4.1.1.15), encoded by k141_11_55 or k141_18_18. Rhea 17785, 17786; KEGG R00261; MetaNetX MNXR95942.
- L-Glutamate + H2O + NAD+ ⇌ 2-Oxoglutarate + H+ + NADH + Ammonium in the cytosol. Glutamate dehydrogenase  NAD (EC 1.4.1.2, 1.4.1.3, 1.4.1.4), encoded by k141_148_10. Rhea 15133, 15134; KEGG R00243; MetaNetX MNXR100085.
- L-Glutamate + H2O + NADP+ ⇌ 2-Oxoglutarate + H+ + NADPH + Ammonium in the cytosol. Glutamate dehydrogenase (NADP) (EC 1.4.1.13, 1.4.1.3, 1.4.1.4), encoded by k141_148_10 or (k141_135_17 and k141_58_34). Rhea 11612, 11613; KEGG R00248; MetaNetX MNXR100086.
- 2-Oxoglutarate + L-Glutamine + H+ + NADH → 2 L-Glutamate + NAD+ in the cytosol. Glutamate synthase  NADH2 (EC 1.4.1.14), encoded by k141_135_17 or k141_58_34 or k141_71_1 or (k141_135_16 and k141_135_17). Rhea 13753, 13754; KEGG R00093; MetaNetX MNXR100289.
- 2-Oxoglutarate + L-Glutamine + H+ + NADPH → 2 L-Glutamate + NADP+ in the cytosol. Glutamate synthase (NADPH) (EC 1.4.1.13), encoded by k141_135_17 or k141_58_34 or k141_71_1 or (k141_135_16 and k141_135_17) or (k141_135_17 and k141_58_34). Rhea 15501, 15502; KEGG R00114; MetaNetX MNXR100291.